Cofactor and Prosthetic Group Biosynthesis in Rubrobacter radiotolerans RSPS 4
Subsystem of EMBL GEMs Rubrobacter radiotolerans RSPS 4, a genome-scale metabolic model of Rubrobacter radiotolerans RSPS 4. It holds 113 reactions and 92 genes.
The model file names no subsystems; reactions are grouped by the subsystem or pathway that their identifiers have in BiGG, VMH, KEGG or MetaCyc, so a group may be only a fragment of its pathway.

1. 4-aminobenzoate synthase (ADCL), EC 4.1.3.38
   4-amino-4-deoxychorismate -> 4-Aminobenzoate + H+ + Pyruvate  (cytosol)
   Genes: WP_084263795.1

2. Dihydropteroate synthase (DHPS2), EC 2.5.1.15
   4-Aminobenzoate + 6-hydroxymethyl-dihydropterin pyrophosphate -> Dihydropteroate + Diphosphate  (cytosol)
   Genes: WP_084263887.1

3. Dihydrofolate synthase (DHFS), EC 6.3.2.17
   ATP + Dihydropteroate + L-Glutamate -> ADP + 7,8-Dihydrofolate + H+ + Phosphate  (cytosol)
   Genes: WP_084263821.1 or WP_084263887.1

4. Dihydrofolate reductase (DHFR), EC 1.5.1.3
   7,8-Dihydrofolate + H+ + Nicotinamide adenine dinucleotide phosphate - reduced <-> Nicotinamide adenine dinucleotide phosphate + 5,6,7,8-Tetrahydrofolate  (cytosol)

5. S-adenosylmethione:2-demthylmenaquinole methyltransferase (menaquinone 8) (AMMQLT8), EC 2.1.1.163
   2-Demethylmenaquinol 8 + S-Adenosyl-L-methionine -> S-Adenosyl-L-homocysteine + H+ + Menaquinol 8  (cytosol)
   Genes: WP_051589619.1

6. L-aspartate oxidase (ASPO5), EC 1.5.99
   L-Aspartate + Fumarate -> H+ + Iminoaspartate + Succinate  (cytosol)
   Genes: WP_051589153.1

7. Quinolinate synthase (QULNS), EC 2.5.1.72
   Dihydroxyacetone phosphate + Iminoaspartate -> 2 H2O + Phosphate + Quinolinate  (cytosol)
   Genes: WP_084263575.1

8. Nicotinate-nucleotide diphosphorylase (carboxylating) (NNDPR), EC 2.4.2.19
   2 H+ + 5-Phospho-alpha-D-ribose 1-diphosphate + Quinolinate -> CO2 + Nicotinate D-ribonucleotide + Diphosphate  (cytosol)
   Genes: WP_038683471.1

9. Chorismate pyruvate lyase (CHRPL), EC 4.1.3.40
   Chorismate -> 4-Hydroxybenzoate + Pyruvate  (cytosol)

10. Cyclic pyranopterin monophosphate synthase (CPMPS), EC 4.1.99.18
   GTP + H2O -> Cyclic pyranopterin monophosphate + Diphosphate  (cytosol)
   Genes: WP_038682051.1 and WP_084263725.1

11. Molybdopterin synthase (MPTS)
   Cyclic pyranopterin monophosphate + Cu2+ + 2 MoaD Protein with thiocarboxylate -> 5 H+ + 2 MoaD Protein with carboxylate + Molybdopterin  (cytosol)

12. Molybdopterin synthase sulfurylase (MPTSS)
   ATP + H+ + MoaD Protein with carboxylate -> MoaD Protein with bound AMP + Diphosphate  (cytosol)

13. MoaD sulfuration (nadh, assumed) (MOADSUx)
   IscS with bound sulfur + MoaD Protein with bound AMP + Nicotinamide adenine dinucleotide - reduced -> AMP + IscS sulfur acceptor protein + MoaD Protein with thiocarboxylate + Nicotinamide adenine dinucleotide  (cytosol)

14. ISC Cysteine desulfuration (ICYSDS)
   L-Cysteine + IscS sulfur acceptor protein -> L-Alanine + IscS with bound sulfur  (cytosol)
   Genes: WP_038681582.1

15. Molybdopterin adenylyltransferase (MPTAT), EC 2.7.7.75
   ATP + H+ + Molybdopterin -> Adenylated molybdopterin + Diphosphate  (cytosol)
   Genes: WP_038681263.1

16. Bis-molybdenum cofactor synthase (BMOCOS)
   Molybdenum cofactor + Adenylated molybdopterin -> AMP + Bis-molybdenum cofactor + Cu2+  (cytosol)
   Genes: WP_038680145.1

17. Bis-molybdopterin guanine dinucleotide synthase (single GDP) (BMOGDS1)
   Bis-molybdenum cofactor + GTP + H+ -> Bis-molybdopterin mono-guanine dinucleotide + Diphosphate  (cytosol)
   Genes: WP_084263768.1

18. Bis-molybdopterin guanine dinucleotide synthase (BMOGDS2)
   Bis-molybdopterin mono-guanine dinucleotide + GTP + H+ -> Bis-molybdopterin guanine dinucleotide + Diphosphate  (cytosol)
   Genes: WP_084263768.1

19. Molybdenum cofactor synthase (MOCOS)
   2 H+ + Molybdate + Adenylated molybdopterin -> AMP + Cu2+ + H2O + Molybdenum cofactor  (cytosol)
   Genes: WP_038680145.1

20. 3,4-Dihydroxy-2-butanone-4-phosphate synthase (DB4PS), EC 4.1.99.12
   D-Ribulose 5-phosphate -> 3,4-dihydroxy-2-butanone 4-phosphate + Formate + H+  (cytosol)
   Genes: WP_051589488.1

21. Riboflavin synthase (RBFSa), EC 2.5.1.78
   4-(1-D-Ribitylamino)-5-aminouracil + 3,4-dihydroxy-2-butanone 4-phosphate -> 6,7-Dimethyl-8-(1-D-ribityl)lumazine + 2 H2O + Phosphate  (cytosol)
   Genes: WP_051589489.1 or (WP_051589489.1 and WP_084263796.1)

22. Riboflavin synthase (RBFSb), EC 2.5.1.9
   2 6,7-Dimethyl-8-(1-D-ribityl)lumazine -> 4-(1-D-Ribitylamino)-5-aminouracil + Riboflavin  (cytosol)
   Genes: WP_051589489.1 or (WP_051589489.1 and WP_084263796.1)

23. Riboflavin kinase (RBFK), EC 2.7.1.26
   ATP + Riboflavin -> ADP + FMN + H+  (cytosol)
   Genes: WP_038680717.1 or WP_038681657.1

24. FMN adenylyltransferase (FMNAT), EC 2.7.7.2
   ATP + FMN + H+ -> Flavin adenine dinucleotide oxidized + Diphosphate  (cytosol)
   Genes: WP_038681657.1

25. FMN reductase (FMNRx2), EC 1.5.1.39
   FMN + H+ + Nicotinamide adenine dinucleotide phosphate - reduced -> Reduced FMN + Nicotinamide adenine dinucleotide phosphate  (cytosol)

26. 1-Deoxy-D-xylulose kinase (DXYLK), EC 2.7.1
   ATP + 1-deoxy-D-xylulose -> ADP + 1-deoxy-D-xylulose 5-phosphate + H+  (cytosol)
   Genes: WP_038682676.1 or WP_038683042.1

27. 1-deoxy-D-xylulose reductoisomerase (DXPRIi), EC 1.1.1.267
   1-deoxy-D-xylulose 5-phosphate + H+ + Nicotinamide adenine dinucleotide phosphate - reduced -> 2-C-methyl-D-erythritol 4-phosphate + Nicotinamide adenine dinucleotide phosphate  (cytosol)
   Genes: WP_038681639.1

28. 2-C-methyl-D-erythritol 4-phosphate cytidylyltransferase (MEPCT), EC 2.7.7.60
   2-C-methyl-D-erythritol 4-phosphate + CTP + H+ -> 4-(cytidine 5'-diphospho)-2-C-methyl-D-erythritol + Diphosphate  (cytosol)
   Genes: WP_038682370.1

29. 4-(cytidine 5'-diphospho)-2-C-methyl-D-erythritol kinase (CDPMEK), EC 2.7.1.148
   4-(cytidine 5'-diphospho)-2-C-methyl-D-erythritol + ATP -> 2-phospho-4-(cytidine 5'-diphospho)-2-C-methyl-D-erythritol + ADP + H+  (cytosol)
   Genes: WP_084263697.1

30. 2-C-methyl-D-erythritol 2,4-cyclodiphosphate synthase (MECDPS), EC 4.6.1.12
   2-phospho-4-(cytidine 5'-diphospho)-2-C-methyl-D-erythritol -> 2-C-methyl-D-erythritol 2,4-cyclodiphosphate + CMP  (cytosol)
   Genes: WP_084264094.1

31. 2C-methyl-D-erythritol 2,4 cyclodiphosphate dehydratase (MECDPDH2)
   2-C-methyl-D-erythritol 2,4-cyclodiphosphate + Nicotinamide adenine dinucleotide - reduced -> 1-hydroxy-2-methyl-2-(E)-butenyl 4-diphosphate + H2O + Nicotinamide adenine dinucleotide  (cytosol)
   Genes: WP_038681644.1

32. 1-hydroxy-2-methyl-2-(E)-butenyl 4-diphosphate reductase (dmpp) (DMPPS), EC 1.17.1.2
   H+ + 1-hydroxy-2-methyl-2-(E)-butenyl 4-diphosphate + Nicotinamide adenine dinucleotide - reduced -> Dimethylallyl diphosphate + H2O + Nicotinamide adenine dinucleotide  (cytosol)
   Genes: WP_038684683.1

33. Dimethylallyltranstransferase (DMATT), EC 2.5.1.1
   Dimethylallyl diphosphate + Isopentenyl diphosphate -> Geranyl diphosphate + Diphosphate  (cytosol)
   Genes: WP_038681699.1 or WP_084263852.1

34. Geranyltranstransferase (GRTT), EC 2.5.1.10
   Geranyl diphosphate + Isopentenyl diphosphate -> Farnesyl diphosphate + Diphosphate  (cytosol)
   Genes: WP_038681699.1 or WP_084263680.1 or WP_084263852.1

35. Octaprenyl pyrophosphate synthase (OCTDPS), EC 2.5.1.90
   Farnesyl diphosphate + 5 Isopentenyl diphosphate -> All-trans-Octaprenyl diphosphate + 5 Diphosphate  (cytosol)
   Genes: WP_084263852.1

36. 1,4-dihydroxy-2-naphthoate octaprenyltransferase (DHNAOT)
   1,4-Dihydroxy-2-naphthoate + All-trans-Octaprenyl diphosphate -> 2-Demethylmenaquinone 8 + CO2 + H+ + Diphosphate  (cytosol)
   Genes: WP_038682037.1

37. S-adenosylmethione:2-demethylmenaquinone methyltransferase (AMMQT8_2)
   2-Demethylmenaquinone 8 + S-Adenosyl-L-methionine -> S-Adenosyl-L-homocysteine + H+ + Menaquinone 8  (cytosol)
   Genes: WP_038682583.1 or WP_051589619.1

38. Undecaprenyl diphosphate synthase (UDCPDPS), EC 2.5.1, 2.5.1.31, 2.5.1.
   Farnesyl diphosphate + 8 Isopentenyl diphosphate -> 8 Diphosphate + Undecaprenyl diphosphate  (cytosol)
   Genes: WP_051589501.1

39. Isopentenyl-diphosphate D-isomerase (IPDDI), EC 5.3.3.2
   Isopentenyl diphosphate <-> Dimethylallyl diphosphate  (cytosol)
   Genes: WP_084263968.1

40. 1-hydroxy-2-methyl-2-(E)-butenyl 4-diphosphate reductase (ipdp) (IPDPS), EC 1.17.1.2
   H+ + 1-hydroxy-2-methyl-2-(E)-butenyl 4-diphosphate + Nicotinamide adenine dinucleotide - reduced -> H2O + Isopentenyl diphosphate + Nicotinamide adenine dinucleotide  (cytosol)
   Genes: WP_038684683.1

41. Thiazole phosphate synthesis (THZPSN)
   ATP + L-Cysteine + 1-deoxy-D-xylulose 5-phosphate + L-Tyrosine -> 4-Methyl-5-(2-phosphoethyl)-thiazole + L-Alanine + AMP + CO2 + H+ + H2O + Diphosphate + 4-Hydroxy-benzyl alcohol  (cytosol)
   Genes: WP_038682984.1 or WP_084263658.1

42. Thiamine-phosphate diphosphorylase (TMPPP), EC 2.5.1.3
   2-Methyl-4-amino-5-hydroxymethylpyrimidine diphosphate + 4-Methyl-5-(2-phosphoethyl)-thiazole + H+ -> Diphosphate + Thiamin monophosphate  (cytosol)
   Genes: WP_038682989.1 or WP_084263970.1

43. Thiamine-phosphate kinase (TMPK), EC 2.7.4.16
   ATP + Thiamin monophosphate -> ADP + Thiamine diphosphate  (cytosol)
   Genes: WP_038682984.1

44. 2-oxoglutarate decarboxylase (OXGDC2), EC 4.1.1.71
   2-Oxoglutarate + H+ + Thiamine diphosphate -> CO2 + Succinate semialdehyde-thiamin diphosphate anion  (cytosol)
   Genes: WP_084263948.1

45. 2-succinyl-6-hydroxy-2,4-cyclohexadiene 1-carboxylate synthase (SHCHCS2)
   Isochorismate + Succinate semialdehyde-thiamin diphosphate anion -> 2-Succinyl-6-hydroxy-2,4-cyclohexadiene-1-carboxylate + Pyruvate + Thiamine diphosphate  (cytosol)
   Genes: WP_084263948.1

46. O-succinylbenzoate-CoA synthase (SUCBZS), EC 4.2.1.113
   2-Succinyl-6-hydroxy-2,4-cyclohexadiene-1-carboxylate -> H2O + O-Succinylbenzoate  (cytosol)
   Genes: WP_084263946.1

47. O-succinylbenzoate-CoA ligase (SUCBZL), EC 6.2.1.26
   ATP + Coenzyme A + O-Succinylbenzoate -> AMP + Diphosphate + O-Succinylbenzoyl-CoA  (cytosol)
   Genes: WP_038682846.1

48. 1,4-dihydroxy-2-napthoyl-CoA synthase (DHNCOAS)
   H+ + O-Succinylbenzoyl-CoA -> 1,4-dihydroxy-2-napthoyl-CoA + H2O  (cytosol)
   Genes: WP_038682848.1

49. 1,4-dihydroxy-2-napthoyl-CoA thioesterase (DHNCOAT)
   1,4-dihydroxy-2-napthoyl-CoA + H2O -> Coenzyme A + 1,4-Dihydroxy-2-naphthoate + H+  (cytosol)

50. Naphthoate synthase (NPHS), EC 4.1.3.36
   O-Succinylbenzoyl-CoA -> Coenzyme A + 1,4-Dihydroxy-2-naphthoate  (cytosol)
   Genes: WP_038682848.1

51. Thiamin pyrophosphatase (TDP), EC 3.6.1.15
   H2O + Thiamine diphosphate -> H+ + Phosphate + Thiamin monophosphate  (cytosol)
   Genes: WP_051589668.1

52. Acidphosphatase (THMDP), EC 3.1.3.2
   2 H2O + Thiamine diphosphate -> H+ + 2 Phosphate + Thiamin  (cytosol)

53. Gamma-glutamylcysteine synthetase (GLUCYS), EC 6.3.2.2
   ATP + L-Cysteine + L-Glutamate -> ADP + Gamma-L-Glutamyl-L-cysteine + H+ + Phosphate  (cytosol)
   Genes: WP_038681427.1

54. Glutathione synthetase (GTHS), EC 6.3.2.3
   ATP + Gamma-L-Glutamyl-L-cysteine + Glycine -> ADP + Reduced glutathione + H+ + Phosphate  (cytosol)

55. Formaldehyde glutathione ligase (spontaneous) (FALGTHLs), EC 4.4.1.22
   Formaldehyde + Reduced glutathione <-> Hydroxymethylglutathione  (cytosol)
   Genes: none (spontaneous)

56. Formaldehyde dehydrogenase (FALDH2), EC 1.1.1, 1.1.1.284
   Hydroxymethylglutathione + Nicotinamide adenine dinucleotide <-> S-Formylglutathione + H+ + Nicotinamide adenine dinucleotide - reduced  (cytosol)
   Genes: WP_038682399.1

57. S-Formylglutathione hydralase (SFGTHi), EC 3.1.2.12
   S-Formylglutathione + H2O -> Formate + Reduced glutathione + H+  (cytosol)
   Genes: WP_038682400.1

58. Glutathione oxidoreductase (GTHOr), EC 1.8.1.7
   Oxidized glutathione + H+ + Nicotinamide adenine dinucleotide phosphate - reduced <-> 2 Reduced glutathione + Nicotinamide adenine dinucleotide phosphate  (cytosol)

59. Glutathione hydralase (periplasmic) (GTHRDHpp), EC 3.4.19, 3.4.19.13
   Reduced glutathione + H2O -> Cys-Gly + L-Glutamate  (periplasm)
   Genes: WP_038681427.1 or WP_051589738.1

60. GTP cyclohydrolase I (GTPCI), EC 3.5.4.16
   GTP + H2O -> 2-Amino-4-hydroxy-6-(erythro-1,2,3-trihydroxypropyl)dihydropteridine triphosphate + Formate + H+  (cytosol)
   Genes: WP_051589930.1

61. Dihydroneopterin triphosphate pyrophosphatase (DNTPPA), EC 3.6.1.67
   2-Amino-4-hydroxy-6-(erythro-1,2,3-trihydroxypropyl)dihydropteridine triphosphate + H2O -> Dihydroneopterin monophosphate + H+ + Diphosphate  (cytosol)
   Genes: WP_038682974.1 or WP_051589435.1 or WP_051589460.1 or WP_084264006.1 or WP_084264141.1

62. Dihydroneopterin monophosphate dephosphorylase (DNMPPA), EC 3.6.1.-
   Dihydroneopterin monophosphate + H2O -> Dihydroneopterin + Phosphate  (cytosol)
   Genes: WP_051589435.1 or WP_051589468.1 or WP_084264006.1 or WP_084264141.1

63. Dihydroneopterin aldolase reversible (DHNPA2r), EC 4.1.2.25
   Dihydroneopterin <-> 6-hydroxymethyl dihydropterin + Glycolaldehyde  (cytosol)

64. 6-hydroxymethyl-dihydropterin pyrophosphokinase (HPPK2), EC 2.7.6.3
   6-hydroxymethyl dihydropterin + ATP -> 6-hydroxymethyl-dihydropterin pyrophosphate + AMP + H+  (cytosol)
   Genes: WP_051589665.1

65. GTP cyclohydrolase II (25drapp) (GTPCII2), EC 3.5.4.25
   GTP + 3 H2O -> 2,5-Diamino-6-(ribosylamino)-4-(3H)-pyrimidinone 5'-phosphate + Formate + 2 H+ + Diphosphate  (cytosol)
   Genes: WP_051589488.1

66. Diaminohydroxyphosphoribosylaminopryrimidine deaminase (25drapp) (DHPPDA2), EC 3.5.4.26
   2,5-Diamino-6-(ribosylamino)-4-(3H)-pyrimidinone 5'-phosphate + H+ + H2O -> 5-Amino-6-(5'-phosphoribosylamino)uracil + Ammonium  (cytosol)
   Genes: WP_051589487.1

67. 5-amino-6-(5-phosphoribosylamino)uracil reductase (APRAUR), EC 1.1.1.193
   5-Amino-6-(5'-phosphoribosylamino)uracil + H+ + Nicotinamide adenine dinucleotide phosphate - reduced -> 5-Amino-6-(5'-phosphoribitylamino)uracil + Nicotinamide adenine dinucleotide phosphate  (cytosol)
   Genes: WP_038681675.1 or WP_051589487.1

68. Pyrimidine phosphatase (PMDPHT), EC 3.1.3.-
   5-Amino-6-(5'-phosphoribitylamino)uracil + H2O -> 4-(1-D-Ribitylamino)-5-aminouracil + Phosphate  (cytosol)

69. GTP diphosphokinase (GTPDPK), EC 2.7.6.5
   ATP + GTP -> AMP + Guanosine 3'-diphosphate 5'-triphosphate + H+  (cytosol)
   Genes: WP_038681550.1

70. Guanosine-5'-triphosphate,3'-diphosphate diphosphatase (GTPDPDP), EC 3.6.1.40
   Guanosine 3'-diphosphate 5'-triphosphate + H2O -> H+ + Phosphate + Guanosine 3',5'-bis(diphosphate)  (cytosol)
   Genes: WP_084263607.1

71. Guanosine-3',5'-bis(diphosphate) 3'-diphosphatase (PPGPPDP), EC 3.1.7.2
   H2O + Guanosine 3',5'-bis(diphosphate) -> GDP + Diphosphate  (cytosol)

72. Hydroxyethylthiazole kinase (HETZK), EC 2.7.1.50
   4-Methyl-5-(2-hydroxyethyl)-thiazole + ATP -> 4-Methyl-5-(2-phosphoethyl)-thiazole + ADP + H+  (cytosol)
   Genes: WP_038682987.1

73. Hydroxymethylpyrimidine kinase (ATP) (HMPK1), EC 2.7.1.49
   4-Amino-5-hydroxymethyl-2-methylpyrimidine + ATP -> 4-Amino-2-methyl-5-phosphomethylpyrimidine + ADP + H+  (cytosol)
   Genes: WP_038682743.1 or WP_038682989.1

74. Phosphomethylpyrimidine kinase (PMPK), EC 2.7.4.7
   4-Amino-2-methyl-5-phosphomethylpyrimidine + ATP -> 2-Methyl-4-amino-5-hydroxymethylpyrimidine diphosphate + ADP  (cytosol)
   Genes: WP_038682989.1

75. 2-Methyl-4-amino-5-hydroxymethylpyrimidine diphosphatase (2MAHMP)
   2-Methyl-4-amino-5-hydroxymethylpyrimidine diphosphate + H2O -> 4-Amino-2-methyl-5-phosphomethylpyrimidine + H+ + Phosphate  (cytosol)
   Genes: WP_038680518.1 or WP_051589668.1

76. Isochorismate synthase (ICHORS), EC 5.4.4.2
   Chorismate <-> Isochorismate  (cytosol)
   Genes: WP_084263949.1

77. 2-succinyl-5-enolpyruvyl-6-hydroxy-3-cyclohexene-1-carboxylate synthase (SEPHCHCS), EC 2.2.1.9
   2-Oxoglutarate + H+ + Isochorismate -> 2-succinyl-5-enolpyruvyl-6-hydroxy-3-cyclohexene-1-carboxylate + CO2  (cytosol)
   Genes: WP_084263948.1

78. 2-succinyl-6-hydroxy-2,4-cyclohexadiene 1-carboxylate synthase (SHCHCS3), EC 4.2.99.20
   2-succinyl-5-enolpyruvyl-6-hydroxy-3-cyclohexene-1-carboxylate -> 2-Succinyl-6-hydroxy-2,4-cyclohexadiene-1-carboxylate + Pyruvate  (cytosol)
   Genes: WP_038682850.1

79. 3-methyl-2-oxobutanoate hydroxymethyltransferase (MOHMT), EC 2.1.2.11
   3-Methyl-2-oxobutanoate + H2O + 5,10-Methylenetetrahydrofolate -> 2-Dehydropantoate + 5,6,7,8-Tetrahydrofolate  (cytosol)
   Genes: WP_038680395.1

80. 2-dehydropantoate 2-reductase (DPR), EC 1.1.1.169
   2-Dehydropantoate + H+ + Nicotinamide adenine dinucleotide phosphate - reduced -> Nicotinamide adenine dinucleotide phosphate + (R)-Pantoate  (cytosol)
   Genes: WP_038680111.1

81. Pantothenate synthase (PANTS), EC 6.3.2.1
   Beta-Alanine + ATP + (R)-Pantoate -> AMP + H+ + (R)-Pantothenate + Diphosphate  (cytosol)
   Genes: WP_038680397.1 or WP_084264080.1

82. Pantothenate kinase (PNTK), EC 2.7.1.33
   ATP + (R)-Pantothenate -> D-4'-Phosphopantothenate + ADP + H+  (cytosol)
   Genes: WP_038680236.1

83. Phosphopantothenate-cysteine ligase (PPNCL2), EC 6.3.2.5
   D-4'-Phosphopantothenate + CTP + L-Cysteine -> N-((R)-4-Phosphopantothenoyl)-L-cysteine + CMP + H+ + Diphosphate  (cytosol)
   Genes: WP_051589524.1 or WP_084263560.1

84. Phosphopantothenoylcysteine decarboxylase (PPCDC), EC 4.1.1.36
   N-((R)-4-Phosphopantothenoyl)-L-cysteine + H+ -> CO2 + Pantetheine 4'-phosphate  (cytosol)
   Genes: WP_051589524.1 or WP_084263560.1

85. Pantetheine-phosphate adenylyltransferase (PTPATi), EC 2.7.7.3
   ATP + H+ + Pantetheine 4'-phosphate -> Dephospho-CoA + Diphosphate  (cytosol)
   Genes: WP_038681603.1

86. Dephospho-CoA kinase (DPCOAK), EC 2.7.1.24
   ATP + Dephospho-CoA -> ADP + Coenzyme A + H+  (cytosol)
   Genes: WP_084263860.1

87. NAD diphosphatase (NADDP), EC 3.6.1.9
   H2O + Nicotinamide adenine dinucleotide -> AMP + 2 H+ + NMN  (cytosol)
   Genes: WP_038679961.1 or WP_051589962.1

88. Nicotinamide-nucleotide adenylyltransferase (NMNAT), EC 2.7.7.18
   ATP + H+ + NMN -> Nicotinamide adenine dinucleotide + Diphosphate  (cytosol)
   Genes: WP_084264006.1

89. NAD kinase (NADK), EC 2.7.1.23
   ATP + Nicotinamide adenine dinucleotide -> ADP + H+ + Nicotinamide adenine dinucleotide phosphate  (cytosol)
   Genes: WP_084263812.1

90. NAD synthase (nh3) (NADS1), EC 6.3.1.5
   ATP + Deamino-NAD+ + Ammonium -> AMP + H+ + Nicotinamide adenine dinucleotide + Diphosphate  (cytosol)
   Genes: WP_038685043.1

91. Nicotinamidase (NNAM), EC 3.5.1.19
   H2O + Nicotinamide -> Nicotinate + Ammonium  (cytosol)
   Genes: WP_038683179.1

92. Ribosylnicotinamide kinase (RNMK), EC 2.7.1.22
   ATP + N Ribosylnicotinamide C11H15N2O5 -> ADP + H+ + NMN  (cytosol)
   Genes: WP_084264187.1

93. 4-Hydroxy-L-threonine kinase (4HTHRK), EC 2.7.1
   4-Hydroxy-L-threonine + ATP -> ADP + H+ + O-Phospho-4-hydroxy-L-threonine  (cytosol)

94. 4-Hydroxy-L-threonine synthase (4HTHRS), EC 4.2.3.1
   H2O + O-Phospho-4-hydroxy-L-threonine -> 4-Hydroxy-L-threonine + Phosphate  (cytosol)
   Genes: WP_038680121.1

95. D-alanine transaminase (ALATA_D2)
   D-Alanine + Pyridoxal 5'-phosphate -> Pyridoxamine 5'-phosphate + Pyruvate  (cytosol)

96. Hypothetical enyme (HYPOE), EC 3.1.3.74
   H2O + Pyridoxamine 5'-phosphate -> Phosphate + Pyridoxamine  (cytosol)
   Genes: WP_041339084.1 or WP_084264171.1

97. Pyridoxamine kinase (PYDAMK), EC 2.7.1.35
   ATP + Pyridoxamine -> ADP + H+ + Pyridoxamine 5'-phosphate  (cytosol)
   Genes: WP_038682743.1

98. Pyridoxamine 5'-phosphate oxidase (PYAM5PO), EC 1.4.3.5
   H2O + O2 + Pyridoxamine 5'-phosphate -> Hydrogen peroxide + Ammonium + Pyridoxal 5'-phosphate  (cytosol)
   Genes: WP_038680721.1 or WP_038682519.1

99. Pyridoxal 5-phosphate phosphatase (PYDXPP), EC 3.1.3.74
   H2O + Pyridoxal 5'-phosphate -> Phosphate + Pyridoxal  (cytosol)
   Genes: WP_038680518.1 or WP_038682743.1 or WP_041339084.1 or WP_084264171.1

100. Pyridoxal kinase (PYDXK), EC 2.7.1.35
   ATP + Pyridoxal -> ADP + H+ + Pyridoxal 5'-phosphate  (cytosol)
   Genes: WP_038682743.1

101. Glutamate-1-semialdehyde aminotransferase (G1SAT), EC 5.4.3.8
   L-Glutamate 1-semialdehyde <-> 5-Amino-4-oxopentanoate  (cytosol)
   Genes: WP_038684645.1

102. Porphobilinogen synthase (PPBNGS), EC 4.2.1.24
   2 5-Amino-4-oxopentanoate -> H+ + 2 H2O + Porphobilinogen  (cytosol)
   Genes: WP_038682045.1

103. Hydroxymethylbilane synthase (HMBS), EC 4.3.1.8
   H2O + 4 Porphobilinogen -> Hydroxymethylbilane + 4 Ammonium  (cytosol)
   Genes: WP_038682048.1

104. Uroporphyrinogen-III synthase (UPP3S), EC 4.2.1.75
   Hydroxymethylbilane -> H2O + Uroporphyrinogen III  (cytosol)
   Genes: WP_038682047.1

105. Uroporphyrinogen methyltransferase (UPP3MT), EC 2.1.1.107
   2 S-Adenosyl-L-methionine + Uroporphyrinogen III -> 2 S-Adenosyl-L-homocysteine + Dihydrosirohydrochlorin + H+  (cytosol)
   Genes: WP_038680844.1 or WP_038682047.1

106. Sirohydrochlorin dehydrogenase (NAD) (SHCHD2), EC 1.3.1.76
   Dihydrosirohydrochlorin + Nicotinamide adenine dinucleotide -> H+ + Nicotinamide adenine dinucleotide - reduced + Sirohydrochlorin  (cytosol)
   Genes: WP_038680844.1 or WP_051589621.1

107. Sirohydrochlorin ferrochelatase (SHCHF), EC 4.99.1.4
   Fe2+ + Sirohydrochlorin -> 3 H+ + Siroheme  (cytosol)
   Genes: WP_038680844.1 or WP_051589621.1

108. SHCHD3
   Dihydrosirohydrochlorin + Nicotinamide adenine dinucleotide -> H+ + Nicotinamide adenine dinucleotide - reduced + Sirohydrochlorin 2  (cytosol)
   Genes: WP_038680844.1

109. Glutamyl-tRNA reductase (GLUTRR), EC 1.2.1.70
   L-Glutamyl-tRNA(Glu) + H+ + Nicotinamide adenine dinucleotide phosphate - reduced -> L-Glutamate 1-semialdehyde + Nicotinamide adenine dinucleotide phosphate + TRNA (Glu)  (cytosol)
   Genes: WP_051589620.1

110. Glutamyl-tRNA synthetase (GLUTRS), EC 6.1.1.24
   ATP + L-Glutamate + TRNA (Glu) -> AMP + L-Glutamyl-tRNA(Glu) + Diphosphate  (cytosol)
   Genes: WP_038680514.1 or WP_038682788.1

111. Pyridoxine 5'-phosphate oxidase (PDX5POi), EC 1.4.3.5
   O2 + Pyridoxine 5'-phosphate -> Hydrogen peroxide + Pyridoxal 5'-phosphate  (cytosol)
   Genes: WP_038680721.1 or WP_038682519.1

112. Pyridoxine 5-phosphate phosphatase (PDXPP), EC 3.1.3.74
   H2O + Pyridoxine 5'-phosphate -> Phosphate + Pyridoxine  (cytosol)
   Genes: WP_038682743.1 or WP_041339084.1 or WP_084264171.1

113. Pyridoxine kinase (PYDXNK), EC 2.7.1.35
   ATP + Pyridoxine -> ADP + H+ + Pyridoxine 5'-phosphate  (cytosol)
   Genes: WP_038682743.1